Cell wall biosynthesis in Limosilactobacillus reuteri MM4-1A
Subsystem of Lactobacillus_reuteri_MM4_1A_ (opencobra/cobratoolbox), a genome-scale metabolic model of Limosilactobacillus reuteri MM4-1A. It holds 41 reactions and 21 genes.

- 45 ATP + 45 D-alanine + Prenol-45n teichoic acid => 45 H2O + 45 AMP + 45 Diphosphate + Prenol-45n teichoic acid-alanine substituted in the cytosol. D-alanine-polyphosphoribitol ligase, encoded by 548485.3.peg.1822 and 548485.3.peg.1823 and 548485.3.peg.1824 and 548485.3.peg.1825.
- Acetyl-CoA + D-Glucosamine 1-phosphate => H+ + CoA + N-Acetyl-D-glucosamine 1-phosphate in the cytosol. glucosamine-1-phosphate N-acetyltransferase (EC 2.3.1.157, 2.3.1.4), encoded by 548485.3.peg.1407.
- ATP + Ammonium + Undecaprenyl-diphospho-N-acetylmuramoyl-(N-acetylglucosamine)-L-alanyl-D-glutamyl-L-lysyl-D-alanyl-D-alanine => H+ + phosphate + ADP + Undecaprenyl-diphospho-N-acetylmuramoyl-(N-acetylglucosamine)-L-alanyl-D-glutaminyl-L-lysyl-D-alanyl-D-alanine in the cytosol. glutamine synthetase (uaaAgld) (EC 6.3.1.2), encoded by 548485.3.peg.1484.
- fa6coa,Iso-C16:0 CoA Isohexadecanoyl-CoA + Glycerol 3-phosphate <=> CoA + 1-hexadecanoyl-sn-glycerol 3-phosphate in the cytosol. Hexadecanoyl(palmitoyl)-glycerol-3-phosphate O-acyltransferase, encoded by 548485.3.peg.1170 and 548485.3.peg.1527.
- D-Glucosamine 1-phosphate <=> D-Glucosamine 6-phosphate in the cytosol. phosphoglucosamine mutase (EC 5.4.2.10), encoded by 548485.3.peg.1655 or 548485.3.peg.587.
- Prenol-45n teichoic acid + 45 UDPglucose <=> 45 H+ + 45 UDP + Prenol-45n teichoic acid-glucose substituted in the cytosol. Polyglycerol-phosphate alpha-glucosyltransferase, encoded by 548485.3.peg.260 and 548485.3.peg.261.
- Stearoyl-CoA (n-C18:0CoA) + Glycerol 3-phosphate => CoA + 1-octadecanoyl-sn-glycerol 3-phosphate in the cytosol. Stearoyl-glycerol-3-phosphate O-acyltransferase, encoded by 548485.3.peg.1170 and 548485.3.peg.1527.
- Tetradecanoyl-CoA (n-C14:0CoA) + Glycerol 3-phosphate <=> CoA + 1-tetradecanoyl-sn-glycerol 3-phosphate in the cytosol. Tetradecanoyl-CoA(myristoyl)-glycerol-3-phosphate O-acyltransferase, encoded by 548485.3.peg.1170 and 548485.3.peg.1527.
- 24 UDPglucose + Myristoyllipoteichoic acid (n=24), linked, unsubstituted <=> 24 H+ + 24 UDP + Myristoyllipoteichoic acid (n=24), linked, glucose substituted in the cytosol. Myristoyl-lipoteichoic acid synthesis n=24 linked glucose substituted, encoded by 548485.3.peg.260 and 548485.3.peg.261.
- 24 UDPglucose + Palmitoyllipoteichoic acid (n=24), linked, unsubstituted <=> 24 H+ + 24 UDP + Palmitoyllipoteichoic acid (n=24), linked, glucose substituted in the cytosol. Palmitoyl-lipoteichoic acid synthesis n=24 linked glucose substituted, encoded by 548485.3.peg.260 and 548485.3.peg.261.
- 24 UDPglucose + Stearoyllipoteichoic acid (n=24), linked, unsubstituted <=> 24 H+ + 24 UDP + Stearoyllipoteichoic acid (n=24), linked, glucose substituted in the cytosol. Stearoyl-lipoteichoic acsd synthesis n=24 linked glucose substituted, encoded by 548485.3.peg.260 and 548485.3.peg.261.
- 24 UDPglucose + Anteisopentadecanoyllipoteichoic acid (n=24), linked, unsubstituted <=> 24 H+ + 24 UDP + Anteisopentadecanoyllipoteichoic acid (n=24), linked, glucose substituted in the cytosol. Anteisopentadecanoyl-lipoteichoic acid synthesis n=24 linked glucose substituted, encoded by 548485.3.peg.260 and 548485.3.peg.261.
- 24 UDPglucose + Anteisoheptadecanoyllipoteichoic acid (n=24), linked, unsubstituted <=> 24 H+ + 24 UDP + Anteisoheptadecanoyllipoteichoic acid (n=24), linked, glucose substituted in the cytosol. Anteisoheptadecanoyl-lipoteichoic acid synthesis n=24 linked glucose substituted, encoded by 548485.3.peg.260 and 548485.3.peg.261.
- 24 UDPglucose + Isotetradecanoyllipoteichoic acid (n=24), linked, unsubstituted <=> 24 H+ + 24 UDP + Isotetradecanoyllipoteichoic acid (n=24), linked, glucose substituted in the cytosol. Isotetradecanoyl-lipoteichoic acid synthesis n=24 linked glucose substituted, encoded by 548485.3.peg.260 and 548485.3.peg.261.
- 24 UDPglucose + Isopentadecanoyllipoteichoic acid (n=24), linked, unsubstituted <=> 24 H+ + 24 UDP + Isopentadecanoyllipoteichoic acid (n=24), linked, glucose substituted in the cytosol. Isopentadecanoyl-lipoteichoic acid synthesis n=24 linked glucose substituted, encoded by 548485.3.peg.260 and 548485.3.peg.261.
- 24 UDPglucose + Isohexadecanoyllipoteichoic acid (n=24), linked, unsubstituted <=> 24 H+ + 24 UDP + Isohexadecanoyllipoteichoic acid (n=24), linked, glucose substituted in the cytosol. Isohexadecanoyl-lipoteichoic acid synthesis n=24 linked glucose substituted, encoded by 548485.3.peg.260 and 548485.3.peg.261.
- 24 UDPglucose + Isoheptadecanoyllipoteichoic acid (n=24), linked, unsubstituted <=> 24 H+ + 24 UDP + Isoheptadecanoyllipoteichoic acid (n=24), linked, glucose substituted in the cytosol. Isoheptadecanoyl-lipoteichoic acid synthesis n=24 linked glucose substituted, encoded by 548485.3.peg.260 and 548485.3.peg.261.
- 24 ATP + 24 D-alanine + Myristoyllipoteichoic acid (n=24), linked, unsubstituted => 24 H2O + 24 AMP + 24 Diphosphate + Myristoyllipoteichoic acid (n=24), linked, D-alanine substituted in the cytosol. Myristoyl-lipoteichoic acid synthesis n=24 unlinked D-alanine substituted, encoded by 548485.3.peg.1822.
- 24 ATP + 24 D-alanine + Palmitoyllipoteichoic acid (n=24), linked, unsubstituted => 24 H2O + 24 AMP + 24 Diphosphate + Palmitoyllipoteichoic acid (n=24), linked, D-alanine substituted in the cytosol. Palmitoyl-lipoteichoic acid synthesis n=24 unlinked D-alanine substituted, encoded by 548485.3.peg.1822.
- 24 ATP + 24 D-alanine + Stearoyllipoteichoic acid (n=24), linked, unsubstituted => 24 H2O + 24 AMP + 24 Diphosphate + Stearoyllipoteichoic acid (n=24), linked, D-alanine substituted in the cytosol. Stearoyl-lipoteichoic acid synthesis n=24 unlinked D-alanine substituted, encoded by 548485.3.peg.1822.
- 24 ATP + 24 D-alanine + Anteisopentadecanoyllipoteichoic acid (n=24), linked, unsubstituted => 24 H2O + 24 AMP + 24 Diphosphate + Anteisopentadecanoyllipoteichoic acid (n=24), linked, D-alanine substituted in the cytosol. Anteisopentadecanoyl-lipoteichoic acid synthesis n=24 unlinked D-alanine substituted, encoded by 548485.3.peg.1822.
- 24 ATP + 24 D-alanine + Anteisoheptadecanoyllipoteichoic acid (n=24), linked, unsubstituted => 24 H2O + 24 AMP + 24 Diphosphate + Anteisoheptadecanoyllipoteichoic acid (n=24), linked, D-alanine substituted in the cytosol. Anteisoheptadecanoyl-lipoteichoic acid synthesis n=24 unlinked D-alanine substituted, encoded by 548485.3.peg.1822.
- 24 ATP + 24 D-alanine + Isotetradecanoyllipoteichoic acid (n=24), linked, unsubstituted => 24 H2O + 24 AMP + 24 Diphosphate + Isotetradecanoyllipoteichoic acid (n=24), linked, D-alanine substituted in the cytosol. Isotetradecanoyl-lipoteichoic acid synthesis n=24 unlinked D-alanine substituted, encoded by 548485.3.peg.1822.
- 24 ATP + 24 D-alanine + Isopentadecanoyllipoteichoic acid (n=24), linked, unsubstituted => 24 H2O + 24 AMP + 24 Diphosphate + Isopentadecanoyllipoteichoic acid (n=24), linked, D-alanine substituted in the cytosol. Isopentadecanoyl-lipoteichoic acid synthesis n=24 unlinked D-alanine substituted, encoded by 548485.3.peg.1822.
- 24 ATP + 24 D-alanine + Isohexadecanoyllipoteichoic acid (n=24), linked, unsubstituted => 24 H2O + 24 AMP + 24 Diphosphate + Isohexadecanoyllipoteichoic acid (n=24), linked, D-alanine substituted in the cytosol. Isohexadecanoyl-lipoteichoic acid synthesis n=24 unlinked D-alanine substituted, encoded by 548485.3.peg.1822.
- 24 ATP + 24 D-alanine + Isoheptadecanoyllipoteichoic acid (n=24), linked, unsubstituted => 24 H2O + 24 AMP + 24 Diphosphate + Isoheptadecanoyllipoteichoic acid (n=24), linked, D-alanine substituted in the cytosol. Isoheptadecanoyl-lipoteichoic acid synthesis n=24 unlinked D-alanine substituted, encoded by 548485.3.peg.1822.
- H+ + NADPH + UDP-N-acetyl-3-O-(1-carboxyvinyl)-D-glucosamine => NADP+ + UDP-N-acetylmuramate in the cytosol. UDP-N-acetylenolpyruvoylglucosamine reductase (EC 1.3.1.98), encoded by 548485.3.peg.581.
- ATP + L-alanine + UDP-N-acetylmuramate => H+ + phosphate + ADP + UDP-N-acetylmuramoyl-L-alanine in the cytosol. UDP-N-acetylmuramoyl-L-alanine synthetase (EC 6.3.2.8), encoded by 548485.3.peg.1435.
- ATP + D-Glutamate + UDP-N-acetylmuramoyl-L-alanine => H+ + phosphate + ADP + UDP-N-acetylmuramoyl-L-alanyl-D-glutamate in the cytosol. UDP-N-acetylmuramoyl-L-alanyl-D-glutamate synthetase (EC 6.3.2.9), encoded by 548485.3.peg.983.
- meso-2,6-Diaminoheptanedioate + ATP + UDP-N-acetylmuramoyl-L-alanyl-D-glutamate => H+ + phosphate + ADP + UDP-N-acetylmuramoyl-L-alanyl-D-gamma-glutamyl-meso-2,6-diaminopimelate in the cytosol. UDP-N-acetylmuramoyl-L-alanyl-D-glutamyl-meso-2,6-diaminopimelate synthetase (EC 6.3.2.13), no gene assigned.
- ATP + D-Alanyl-D-alanine + UDP-N-acetylmuramoyl-L-alanyl-D-gamma-glutamyl-meso-2,6-diaminopimelate => H+ + phosphate + ADP + UDP-N-acetylmuramoyl-L-alanyl-D-glutamyl-meso-2,6-diaminopimeloyl-D-alanyl-D-alanine in the cytosol. UDP-N-acetylmuramoyl-L-alanyl-D-glutamyl-meso-2,6-diaminopimeloyl-D-alanyl-D-alanine synthetase (EC 6.3.2.10), encoded by 548485.3.peg.1427.
- Undecaprenyl phosphate + UDP-N-acetylmuramoyl-L-alanyl-D-glutamyl-meso-2,6-diaminopimeloyl-D-alanyl-D-alanine => UMP + Undecaprenyl-diphospho-N-acetylmuramoyl-L-alanyl-D-glutamyl-meso-2,6-diaminopimeloyl-D-alanyl-D-alanine in the cytosol. phospho-N-acetylmuramoyl-pentapeptide-transferase (meso-2,6-diaminopimelate) (EC 2.7.8.13), encoded by 548485.3.peg.982.
- Undecaprenyl-diphospho-N-acetylmuramoyl-L-alanyl-D-glutamyl-meso-2,6-diaminopimeloyl-D-alanyl-D-alanine + UDP-N-acetyl-alpha-D-glucosamine(2-) => H+ + UDP + Undecaprenyl-diphospho-N-acetylmuramoyl-(N-acetylglucosamine)-L-ala-D-glu-meso-2,6-diaminopimeloyl-D-ala-D-ala in the cytosol. UDP-N-acetylglucosamine-N-acetylmuramyl-(pentapeptide)pyrophosphoryl-undecaprenol N-acetylglucosamine transferase (EC 2.4.1.227), encoded by 548485.3.peg.984.
- ATP + Ammonium + Undecaprenyl-diphospho-N-acetylmuramoyl-(N-acetylglucosamine)-L-ala-D-glu-meso-2,6-diaminopimeloyl-D-ala-D-ala => H+ + phosphate + ADP + Undecaprenyl-diphospho-N-acetylmuramoyl-(N-acetylglucosamine)-L-alanyl-D-glutaminyl-meso-2,6-diaminopimeloyl-D-alanyl-D-alanine in the cytosol. glutamine synthetase (uaagmda) (EC 6.3.1.2), encoded by 548485.3.peg.1484.
- H+ + Undecaprenyl-diphospho-N-acetylmuramoyl-(N-acetylglucosamine)-L-ala-D-glu-meso-2,6-diaminopimeloyl-D-ala-D-ala + Peptidoglycan polymer (n-1 subunits) => CO2 + Undecaprenyl diphosphate + Peptidoglycan polymer (n subunits) in the cytosol. Peptidoglycan subunit synthesis, encoded by 548485.3.peg.1263 or 548485.3.peg.1598.
- H2O + Undecaprenyl diphosphate => H+ + phosphate + Undecaprenyl phosphate in the cytosol. undecaprenyl-diphosphatase, no gene assigned.
- UDP-N-acetylmuramoyl-L-alanyl-gamma-D-glutamyl-L-lysyl-D-alanyl-D-alanine + Undecaprenyl phosphate => UMP + Undecaprenyl-diphospho-N-acetylmuramoyl-L-alanyl-gamma-D-glutamyl-L-lysyl-D-alanyl-D-alanine in the cytosol. phospho-N-acetylmuramoyl-pentapeptide-transferase (gamma-glutamate) (EC 2.7.8.13), encoded by 548485.3.peg.982.
- Undecaprenyl-diphospho-N-acetylmuramoyl-L-alanyl-gamma-D-glutamyl-L-lysyl-D-alanyl-D-alanine + UDP-N-acetyl-alpha-D-glucosamine(2-) => H+ + UDP + Undecaprenyl-diphospho-N-acetylmuramoyl-(N-acetylglucosamine)-L-alanyl-gamma-D-glutamyl-L-lysyl-D-alanyl-D-alanine in the cytosol. UDP-N-acetylglucosamine-N-acetylmuramyl-(pentapeptide)pyrophosphoryl-undecaprenol N-acetylglucosamine transferase (EC 2.4.1.227), encoded by 548485.3.peg.984.
- ATP + Ammonium + Undecaprenyl-diphospho-N-acetylmuramoyl-(N-acetylglucosamine)-L-alanyl-gamma-D-glutamyl-L-lysyl-D-alanyl-D-alanine => H+ + phosphate + ADP + Undecaprenyl-diphospho-N-acetylmuramoyl-(N-acetylglucosamine)-L-alanyl-D-isoglutaminyl-L-lysyl-D-alanyl-D-alanine in the cytosol. glutamine synthetase (uaaGgla) (EC 6.3.1.2, 6.3.5.-), encoded by 548485.3.peg.1484.
- 8 Isopentenyl diphosphate + Farnesyl diphosphate => 8 Diphosphate + Undecaprenyl diphosphate in the cytosol. Undecaprenyl diphosphate synthase (EC 2.5.1, 2.5.1.31, 2.5.1.), no gene assigned.
- S-Adenosyl-L-methionine + 2-Octaprenyl-6-methoxy-1,4-benzoquinone => H+ + S-Adenosyl-L-homocysteine + 2-Octaprenyl-3-methyl-6-methoxy-1,4-benzoquinone in the cytosol. URFGTT (EC 2.1.1.163, 2.1.1.201), encoded by 548485.3.peg.919.